# Metabolic pathways - Zonotrichia leucophrys gambelii (white-crowned sparrow) (part 7 of 12)
KEGG pathway zle01100
Organism: Zonotrichia leucophrys gambelii (white-crowned sparrow) (Eukaryotes > Animals > Birds > Passeriformes)
Genes are placed on KEGG's reference pathway by orthology. The organism may not use every step.
Only part of this genome's gene assignments is listed here.

Further reactions:
  Retinoate <=> all-trans-4-Hydroxyretinoic acid. Retinoate + [Reduced NADPH---hemoprotein reductase] + Oxygen <=> all-trans-4-Hydroxyretinoic acid + [Oxidized NADPH---hemoprotein reductase] + H2O (R08392, EC 1.14.14.-). Catalysed by cytochrome P450 family 2 subfamily W1: 135454040; cytochrome P450 family 26 subfamily A: 135449460; cytochrome P450 family 26 subfamily B: 135447525; cytochrome P450 family 26 subfamily C: 135449601.
  Retinal <=> Retinoate. Retinal + Oxygen + H2O <=> Retinoate + Hydrogen peroxide (R02125, EC 1.2.3.1). Catalysed by aldehyde oxidase: AOX1 (135450115).
  Links Retinyl ester and 11-cis-Retinol. Retinyl ester + H2O <=> 11-cis-Retinol + Fatty acid (R08388, EC 3.1.1.64). Catalysed by retinoid isomerohydrolase / lutein isomerase: RPE65 (135450791).
  11-cis-Retinol <=> 11-cis-Retinyl palmitate. Palmitoylphosphatidylcholine + 11-cis-Retinol <=> 11-cis-Retinyl palmitate + 2-Acyl-sn-glycero-3-phosphocholine (R08389, EC 2.3.1.135). Catalysed by phosphatidylcholine-retinol O-acyltransferase: LRAT (135447320).
  Retinol <=> Retinal. Retinol + NADP+ <=> Retinal + NADPH + H+ (R08379, EC 1.1.1.300, 1.1.1.-). Catalysed by short-chain dehydrogenase/reductase 3: DHRS3 (135456560); dehydrogenase/reductase SDR family member 4: 135442009; retinol dehydrogenase 8: 135451137, RDH8 (135458584); retinol dehydrogenase 10: RDH10 (135444493); retinol dehydrogenase 12: 135448065.
  Links Retinol and Retinyl ester. Phosphatidylcholine + Retinol <=> 2-Acyl-sn-glycero-3-phosphocholine + Retinyl ester (R08387, EC 2.3.1.135). Catalysed by phosphatidylcholine-retinol O-acyltransferase: LRAT.
  CoA <=> Acyl-carrier protein. CoA + Apo-[acyl-carrier protein] <=> Adenosine 3',5'-bisphosphate + Acyl-carrier protein (R01625, EC 2.7.8.-). Catalysed by 4'-phosphopantetheinyl transferase: AASDHPPT (135450275).
  Pantetheine 4'-phosphate <=> Dephospho-CoA. Dephospho-CoA + H2O <=> Pantetheine 4'-phosphate + AMP (R03036, EC 3.6.1.9). Catalysed by ectonucleotide pyrophosphatase/phosphodiesterase family member 1/3: ENPP1 (135445519), ENPP3 (135445520).
  Acetyl-CoA <=> Malonyl-CoA. Malonyl-CoA <=> Acetyl-CoA + CO2 (R00233, EC 4.1.1.9). Catalysed by malonyl-CoA decarboxylase: MLYCD (135452861).
  Malonyl-CoA <=> Very-long-chain 3-oxoacyl-CoA. Very-long-chain acyl-CoA + Malonyl-CoA <=> Very-long-chain 3-oxoacyl-CoA + CO2 + CoA (R10825, EC 2.3.1.199). Catalysed by elongation of very long chain fatty acids protein 6: ELOVL6, ELOVL3; elongation of very long chain fatty acids protein 2: ELOVL2 (135444103); elongation of very long chain fatty acids protein 5: ELOVL5 (135445307); elongation of very long chain fatty acids protein 1: ELOVL1 (135450849); elongation of very long chain fatty acids protein 4: 135442219, ELOVL4 (135445261); elongation of very long chain fatty acids protein 7: ELOVL7 (135459499).
  Acetoacetyl-CoA <=> Acetoacetate. Succinyl-CoA + Acetoacetate <=> Succinate + Acetoacetyl-CoA (R00410, EC 2.8.3.5). Catalysed by 3-oxoacid CoA-transferase: OXCT1 (135459292).
  Acetoacetyl-CoA <=> Acetoacetate. ATP + Acetoacetate + CoA <=> AMP + Diphosphate + Acetoacetyl-CoA (R01357, EC 6.2.1.16). Catalysed by acetoacetyl-CoA synthetase: AACS (135454544).
  Cholesterol <=> Cholesterol sulfate. Cholesterol + Sulfate <=> Cholesterol sulfate + H2O (R08941, EC 3.1.6.2). Catalysed by steryl-sulfatase: STS (135445754).
  Cholesterol <=> Cholesterol sulfate. Cholesterol + 3'-Phosphoadenylyl sulfate <=> Cholesterol sulfate + Adenosine 3',5'-bisphosphate (R08977, EC 2.8.2.2). Catalysed by alcohol sulfotransferase: 135442044.
  3alpha,7alpha-Dihydroxy-5beta-cholestane <=> 3alpha,7alpha,12alpha-Trihydroxy-5beta-cholestane. 3alpha,7alpha-Dihydroxy-5beta-cholestane + [Reduced NADPH---hemoprotein reductase] + Oxygen <=> 3alpha,7alpha,12alpha-Trihydroxy-5beta-cholestane + [Oxidized NADPH---hemoprotein reductase] + H2O (R07204, EC 1.14.14.139). Catalysed by sterol 12-alpha-hydroxylase: 135443528.
  Episterol <=> 5,7,24(28)-Ergostatrienol. Episterol + 2 Ferrocytochrome b5 + Oxygen + 2 H+ <=> 5,7,24(28)-Ergostatrienol + 2 Ferricytochrome b5 + 2 H2O (R07505). Catalysed by Delta7-sterol 5-desaturase: SC5D.
  24-Methylenecholesterol <=> 24-epi-Campesterol. 24-Methylenecholesterol + NADPH + H+ <=> 24-epi-Campesterol + NADP+ (R11096, EC 1.3.1.-). Catalysed by Delta24-sterol reductase: DHCR24.
  beta-Alanine <=> beta-Alanyl-L-lysine. ATP + L-Lysine + beta-Alanine <=> ADP + Orthophosphate + beta-Alanyl-L-lysine (R00910, EC 6.3.2.11). Catalysed by carnosine synthase: CARNS1 (135448982).
  beta-Alanine <=> Carnosine. ATP + L-Histidine + beta-Alanine <=> ADP + Orthophosphate + Carnosine (R01164, EC 6.3.2.11). Catalysed by carnosine synthase: CARNS1.
  Carnosine <=> beta-Alanyl-N(pi)-methyl-L-histidine. S-Adenosyl-L-methionine + Carnosine <=> S-Adenosyl-L-homocysteine + beta-Alanyl-N(pi)-methyl-L-histidine (R02144, EC 2.1.1.22). Catalysed by carnosine N-methyltransferase: CARNMT1 (135459520); carnosine N-methyltransferase: 135450356.
  beta-Alanine <=> Carnosine. Carnosine + H2O <=> beta-Alanine + L-Histidine (R01166, EC 3.4.13.18, 3.4.13.20). Catalysed by beta-Ala-His dipeptidase: CNDP1 (135443252); cytosolic nonspecific dipeptidase: CNDP2 (135444305).
  beta-Alanine + N(pi)-Methyl-L-histidine <=> beta-Alanyl-N(pi)-methyl-L-histidine. ATP + N(pi)-Methyl-L-histidine + beta-Alanine <=> ADP + Orthophosphate + beta-Alanyl-N(pi)-methyl-L-histidine (R03286, EC 6.3.2.11). Catalysed by carnosine synthase: CARNS1.
  beta-Alanine + N(pi)-Methyl-L-histidine <=> beta-Alanyl-N(pi)-methyl-L-histidine. beta-Alanyl-N(pi)-methyl-L-histidine + H2O <=> beta-Alanine + N(pi)-Methyl-L-histidine (R03288, EC 3.4.13.20). Catalysed by beta-Ala-His dipeptidase: CNDP1.
  3-Oxopropanoate <=> beta-Alanine. beta-Alanine + 2-Oxoglutarate <=> 3-Oxopropanoate + L-Glutamate (R00908, EC 2.6.1.19). Catalysed by 4-aminobutyrate aminotransferase / (S)-3-amino-2-methylpropionate transaminase: ABAT.
  Propanoyl-CoA <=> (S)-Methylmalonyl-CoA. (S)-Methylmalonyl-CoA <=> Propanoyl-CoA + CO2 (R00923, EC 4.1.1.-). Catalysed by ethylmalonyl-CoA/methylmalonyl-CoA decarboxylase: ECHDC1 (135445502).
  Methylmalonate <=> (R)-Methylmalonyl-CoA. Methylmalonate + CoA + ATP <=> (R)-Methylmalonyl-CoA + AMP + Diphosphate (R03383, EC 6.2.1.-). Catalysed by malonyl-CoA/methylmalonyl-CoA synthetase: ACSF3 (135452985).
  Propanoyl-CoA <=> 2-Methylacetoacetyl-CoA. Propanoyl-CoA + Acetyl-CoA <=> CoA + 2-Methylacetoacetyl-CoA (R00927, EC 2.3.1.16). Catalysed by acetyl-CoA acyltransferase 2: ACAA2; acetyl-CoA acyltransferase: HADHB; acetyl-CoA acyltransferase 1: ACAA1.
  Propanoyl-CoA <=> Enzyme N6-(S-propyldihydrolipoyl)lysine. Propanoyl-CoA + Enzyme N6-(dihydrolipoyl)lysine <=> CoA + Enzyme N6-(S-propyldihydrolipoyl)lysine (R10998, EC 2.3.1.168). Catalysed by 2-oxoisovalerate dehydrogenase E2 component (dihydrolipoyl transacylase): DBT.
  L-Glutamate <=> L-Glutamine. L-Glutamine + H2O <=> L-Glutamate + Ammonia (R00256, EC 3.5.1.2, 6.3.5.5). Catalysed by glutaminase: GLS (135450594); carbamoyl-phosphate synthase / aspartate carbamoyltransferase / dihydroorotase: CAD.
  2-Oxoglutaramate <=> 2-Oxoglutarate. 2-Oxoglutaramate + H2O <=> 2-Oxoglutarate + Ammonia (R00269, EC 3.5.1.3). Catalysed by omega-amidase: NIT2 (135453996).
  L-Glutamate <=> (S)-1-Pyrroline-5-carboxylate. (S)-1-Pyrroline-5-carboxylate + NAD+ + 2 H2O <=> L-Glutamate + NADH + H+ (R00707, EC 1.2.1.88). Catalysed by 1-pyrroline-5-carboxylate dehydrogenase: ALDH4A1.
  2-Oxoglutarate <=> L-Glutamate. L-Glutamate + NAD+ + H2O <=> 2-Oxoglutarate + Ammonia + NADH + H+ (R00243, EC 1.4.1.3). Catalysed by glutamate dehydrogenase (NAD(P)+): GLUD1.
  Glycine + 2-Oxoglutarate <=> Glyoxylate + L-Glutamate. Glycine + H2O + Oxygen <=> Glyoxylate + Ammonia + Hydrogen peroxide (R00366, EC 1.4.3.3). Catalysed by D-amino-acid oxidase: DAO (135454407).
  Glyoxylate <=> Glycolate. Glycolate + NADP+ <=> Glyoxylate + NADPH + H+ (R00465, EC 1.1.1.79). Catalysed by glyoxylate/hydroxypyruvate reductase: GRHPR.
  Glyoxylate <=> (4R)-4-Hydroxy-2-oxoglutarate. (4R)-4-Hydroxy-2-oxoglutarate <=> Pyruvate + Glyoxylate (R00471, EC 4.1.3.16). Catalysed by 4-hydroxy-2-oxoglutarate aldolase: HOGA1 (135449422).
  (4R)-4-Hydroxy-2-oxoglutarate <=> L-erythro-4-Hydroxyglutamate. L-erythro-4-Hydroxyglutamate + 2-Oxoglutarate <=> (4R)-4-Hydroxy-2-oxoglutarate + L-Glutamate (R05052, EC 2.6.1.1). Catalysed by aspartate aminotransferase, cytoplasmic: GOT1; aspartate aminotransferase, mitochondrial: GOT2.
  L-erythro-4-Hydroxyglutamate <=> L-1-Pyrroline-3-hydroxy-5-carboxylate. L-1-Pyrroline-3-hydroxy-5-carboxylate + NAD+ + 2 H2O <=> L-erythro-4-Hydroxyglutamate + NADH + H+ (R04444, EC 1.2.1.88). Catalysed by 1-pyrroline-5-carboxylate dehydrogenase: ALDH4A1.
  L-erythro-4-Hydroxyglutamate <=> L-1-Pyrroline-3-hydroxy-5-carboxylate. L-1-Pyrroline-3-hydroxy-5-carboxylate + NADP+ + 2 H2O <=> L-erythro-4-Hydroxyglutamate + NADPH + H+ (R04445, EC 1.2.1.88). Catalysed by 1-pyrroline-5-carboxylate dehydrogenase: ALDH4A1.
  L-erythro-4-Hydroxyglutamate <=> L-4-Hydroxyglutamate semialdehyde. L-erythro-4-Hydroxyglutamate + NADH + H+ <=> L-4-Hydroxyglutamate semialdehyde + NAD+ + H2O (R05051, EC 1.2.1.88). Catalysed by 1-pyrroline-5-carboxylate dehydrogenase: ALDH4A1.
  L-Serine + Glyoxylate <=> Glycine + Hydroxypyruvate. L-Serine + Pyruvate <=> Hydroxypyruvate + L-Alanine (R00585, EC 2.6.1.51). Catalysed by alanine-glyoxylate transaminase / serine-glyoxylate transaminase / serine-pyruvate transaminase: AGXT.
  Pyridoxine <=> Pyridoxine phosphate. ATP + Pyridoxine <=> ADP + Pyridoxine phosphate (R01909, EC 2.7.1.35). Catalysed by pyridoxine kinase: PDXK (135444437).
  Pyridoxine <=> Pyridoxine phosphate. Pyridoxine + Orthophosphate <=> Pyridoxine phosphate + H2O (R01911, EC 3.1.3.74). Catalysed by pyridoxal phosphatase: PDXP (135442544); pyridoxal phosphate phosphatase PHOSPHO2: PHOSPHO2 (135450400).
  Hydroxypyruvate <=> 2-Hydroxy-3-oxopropanoate (R01394, EC 5.3.1.22). Catalysed by hydroxypyruvate isomerase: HYI (135450986).
  Glycine <=> L-2-Amino-3-oxobutanoic acid. Acetyl-CoA + Glycine <=> CoA + L-2-Amino-3-oxobutanoic acid (R00371, EC 2.3.1.29). Catalysed by glycine C-acetyltransferase: GCAT (135442539).
  Glycine <=> L-Threonine. L-Threonine <=> Glycine + Acetaldehyde (R00751, EC 4.1.2.48). Catalysed by threonine aldolase: 135455449.
  L-Threonine <=> L-2-Amino-3-oxobutanoic acid. L-Threonine + NAD+ <=> L-2-Amino-3-oxobutanoic acid + NADH + H+ (R01465, EC 1.1.1.103). Catalysed by threonine 3-dehydrogenase: 135446244.
  L-Aspartate <=> N-Acetyl-L-aspartate. Acetyl-CoA + L-Aspartate <=> CoA + N-Acetyl-L-aspartate (R00487, EC 2.3.1.17). Catalysed by aspartate N-acetyltransferase: ASPNAT (135446448).
  L-Aspartate <=> N-Acetyl-L-aspartate. N-Acetyl-L-aspartate + H2O <=> Acetate + L-Aspartate (R00488, EC 3.5.1.15). Catalysed by aspartoacylase: ASPA (135455754).
  D-Aspartate <=> Oxaloacetate. D-Aspartate + H2O + Oxygen <=> Oxaloacetate + Ammonia + Hydrogen peroxide (R00359, EC 1.4.3.1). Catalysed by D-aspartate oxidase: DDO (135445439).
  Acetate <=> Acetyl-CoA. Acetyl-CoA + H2O <=> CoA + Acetate (R00227, EC 3.1.2.1). Catalysed by acetyl-CoA hydrolase: ACOT12 (135459496).
  Acetate <=> Acetyl adenylate. ATP + Acetate <=> Diphosphate + Acetyl adenylate (R00316, EC 6.2.1.1). Catalysed by acetyl-CoA synthetase: ACSS1, 135448294, ACSS2.
  Acetyl adenylate <=> Acetyl-CoA. Acetyl adenylate + CoA <=> AMP + Acetyl-CoA (R00236, EC 6.2.1.1). Catalysed by acetyl-CoA synthetase: ACSS1, 135448294, ACSS2.
  Acetaldehyde <=> Acetate. Acetaldehyde + NAD+ + H2O <=> Acetate + NADH + H+ (R00710, EC 1.2.1.3). Catalysed by aldehyde dehydrogenase (NAD+): ALDH2, 135456003, 135456006, ALDH16A1; aldehyde dehydrogenase family 9 member A1: ALDH9A1; aldehyde dehydrogenase family 7 member A1: ALDH7A1.
  Pyruvate <=> (R)-Lactate. (R)-Lactate + 2 Ferricytochrome c <=> Pyruvate + 2 Ferrocytochrome c + 2 H+ (R00197, EC 1.1.2.4). Catalysed by D-lactate dehydrogenase (cytochrome): LDHD (135452734).
  Acetyl phosphate <=> Acetate. Acetyl phosphate + H2O <=> Acetate + Orthophosphate (R00317, EC 3.6.1.7). Catalysed by acylphosphatase: ACYP2 (135446141), ACYP1 (135448364).
  Pyruvate <=> Acetyl-CoA. Pyruvate + CoA + NAD+ <=> Acetyl-CoA + CO2 + NADH + H+ (R00209, EC 1.2.1.104). Catalysed by pyruvate dehydrogenase E1 component subunit alpha: PDHA1 (135445326); pyruvate dehydrogenase E1 component subunit beta: PDHB (135453440); dihydrolipoyl dehydrogenase: DLD; pyruvate dehydrogenase E2 component (dihydrolipoyllysine-residue acetyltransferase): DLAT (135457435).
  Pyruvate <=> (S)-Lactate. (S)-Lactate + NAD+ <=> Pyruvate + NADH + H+ (R00703, EC 1.1.1.27). Catalysed by L-lactate dehydrogenase: LDHB (135441988), 135448663.
  Pyruvate <=> L-Cysteine. L-Cysteine + H2O <=> Hydrogen sulfide + Pyruvate + Ammonia (R00782, EC 4.4.1.1, 4.4.1.13). Catalysed by kynurenine---oxoglutarate transaminase / cysteine-S-conjugate beta-lyase / glutamine---phenylpyruvate transaminase: KYAT3, KYAT1; cystathionine gamma-lyase: 135450901, 135451161.
  L-Cystine <=> Thiocysteine. L-Cystine + H2O <=> Pyruvate + Ammonia + Thiocysteine (R02408, EC 4.4.1.1, 4.4.1.13). Catalysed by kynurenine---oxoglutarate transaminase / cysteine-S-conjugate beta-lyase / glutamine---phenylpyruvate transaminase: KYAT3, KYAT1; cystathionine gamma-lyase: 135450901, 135451161.
  L-Cysteate <=> 3-Sulfopyruvate. L-Cysteate + 2-Oxoglutarate <=> 3-Sulfopyruvate + L-Glutamate (R02433, EC 2.6.1.1). Catalysed by aspartate aminotransferase, cytoplasmic: GOT1; aspartate aminotransferase, mitochondrial: GOT2.
  Pyruvate <=> Mercaptopyruvate. Mercaptopyruvate + Thioredoxin <=> Hydrogen sulfide + Pyruvate + Thioredoxin disulfide (R03105, EC 2.8.1.2). Catalysed by thiosulfate/3-mercaptopyruvate sulfurtransferase: MPST (135442554), 135442556.
  Mercaptopyruvate <=> L-Cysteine. L-Cysteine + 2-Oxoglutarate <=> Mercaptopyruvate + L-Glutamate (R00895, EC 2.6.1.3). Catalysed by cysteine transaminase: CISD1 (135449442).
  3-Sulfinylpyruvate <=> 3-Sulfino-L-alanine. 3-Sulfino-L-alanine + 2-Oxoglutarate <=> 3-Sulfinylpyruvate + L-Glutamate (R02619, EC 2.6.1.1). Catalysed by aspartate aminotransferase, cytoplasmic: GOT1; aspartate aminotransferase, mitochondrial: GOT2.
  3-Sulfino-L-alanine <=> L-Cysteine. L-Cysteine + Oxygen <=> 3-Sulfino-L-alanine (R00893, EC 1.13.11.20). Catalysed by cysteine dioxygenase: CDO1 (135459956).
  L-Cysteine + [Enzyme]-cysteine <=> [Enzyme]-S-sulfanylcysteine. [Enzyme]-cysteine + L-Cysteine <=> [Enzyme]-S-sulfanylcysteine + L-Alanine (R07460, EC 2.8.1.7). Catalysed by cysteine desulfurase: NFS1 (135456136).
  3-Sulfino-L-alanine <=> Hypotaurine. 3-Sulfino-L-alanine <=> Hypotaurine + CO2 (R02466, EC 4.1.1.15). Catalysed by glutamate decarboxylase: GAD2, GAD1.
  Taurine <=> L-Cysteate. L-Cysteate <=> Taurine + CO2 (R01682, EC 4.1.1.15). Catalysed by glutamate decarboxylase: GAD2, GAD1.
  Mercaptopyruvate <=> L-Cysteine. L-Cysteine + 2-Oxoglutarate <=> Mercaptopyruvate + Glutamate (R00896, EC 2.6.1.1). Catalysed by aspartate aminotransferase, cytoplasmic: GOT1; aspartate aminotransferase, mitochondrial: GOT2.
  Phosphoenolpyruvate <=> Pyruvate. Nucleoside triphosphate + Pyruvate <=> NDP + Phosphoenolpyruvate (R02320, EC 2.7.1.40). Catalysed by pyruvate kinase: PKM.
  Oxaloacetate <=> L-Aspartate. L-Aspartate + H2O + Oxygen <=> Oxaloacetate + Ammonia + Hydrogen peroxide (R00357, EC 1.4.3.2). Catalysed by L-amino-acid oxidase: IL4I1.
  2-Oxoglutarate <=> Succinyl-CoA. 2-Oxoglutarate + CoA + NAD+ <=> Succinyl-CoA + CO2 + NADH + H+ (R08549, EC 1.2.1.105). Catalysed by 2-oxoglutarate dehydrogenase E1 component: OGDHL, OGDH; dihydrolipoyl dehydrogenase: DLD; 2-oxoglutarate dehydrogenase E2 component (dihydrolipoamide succinyltransferase): DLST.
  D-Glutamate <=> D-Glutamine. D-Glutamine + H2O <=> D-Glutamate + Ammonia (R01579, EC 3.5.1.2). Catalysed by glutaminase: GLS.
  D-Glutamate <=> 5-Oxo-D-proline. D-Glutamate <=> 5-Oxo-D-proline + H2O (R01583, EC 4.2.1.48). Catalysed by D-glutamate cyclase: DGLUCY (135448097).
  trans,trans-Farnesyl diphosphate <=> Squalene. 2 trans,trans-Farnesyl diphosphate + NADPH + H+ <=> Squalene + 2 Diphosphate + NADP+ (R06223, EC 2.5.1.21). Catalysed by farnesyl-diphosphate farnesyltransferase: FDFT1.
  Lanosterol <=> 4,4-Dimethyl-5alpha-cholesta-8,14,24-trien-3beta-ol. Lanosterol + 6 Reduced ferredoxin + 6 H+ + 3 Oxygen <=> 4,4-Dimethyl-5alpha-cholesta-8,14,24-trien-3beta-ol + Formate + 6 Oxidized ferredoxin + 4 H2O (R12323, EC 1.14.15.36). Catalysed by sterol 14alpha-demethylase: 135443724.
  Zymosterol <=> 5alpha-Cholesta-7,24-dien-3beta-ol (R04804, EC 5.3.3.5). Catalysed by cholestenol Delta-isomerase: EBP.
  Desmosterol <=> Cholesterol. Cholesterol + NADP+ <=> Desmosterol + H+ + NADPH (R01457, EC 1.3.1.72). Catalysed by Delta24-sterol reductase: DHCR24.
  7-Dehydrodesmosterol <=> 7-Dehydrocholesterol. 7-Dehydrodesmosterol + NADPH + H+ <=> 7-Dehydrocholesterol + NADP+ (R07507, EC 1.3.1.72). Catalysed by Delta24-sterol reductase: DHCR24.
  Lathosterol <=> 5alpha-Cholesta-7,24-dien-3beta-ol. Lathosterol + NADP+ <=> 5alpha-Cholesta-7,24-dien-3beta-ol + NADPH + H+ (R05703, EC 1.3.1.72). Catalysed by Delta24-sterol reductase: DHCR24.
  2-Methylpropanoyl-CoA <=> 2-Methylprop-2-enoyl-CoA. 2-Methylpropanoyl-CoA + Acceptor <=> 2-Methylprop-2-enoyl-CoA + Reduced acceptor (R02661, EC 1.3.8.1, 1.3.8.5, 1.3.8.7, 1.3.99.-). Catalysed by butyryl-CoA dehydrogenase: ACADS; acyl-CoA dehydrogenase: ACADM; short-chain 2-methylacyl-CoA dehydrogenase: ACADSB; isobutyryl-CoA dehydrogenase: ACAD8 (135457370).
  2-Methylprop-2-enoyl-CoA <=> (S)-3-Hydroxyisobutyryl-CoA. 2-Methylprop-2-enoyl-CoA + H2O <=> (S)-3-Hydroxyisobutyryl-CoA (R04224, EC 4.2.1.17). Catalysed by enoyl-CoA hydratase: ECHS1; enoyl-CoA hydratase / 3-hydroxyacyl-CoA dehydrogenase / 3,2-trans-enoyl-CoA isomerase: EHHADH; enoyl-CoA hydratase / long-chain 3-hydroxyacyl-CoA dehydrogenase: HADHA.
  (S)-3-Hydroxyisobutyryl-CoA <=> (S)-3-Hydroxyisobutyrate. (S)-3-Hydroxyisobutyryl-CoA + H2O <=> CoA + (S)-3-Hydroxyisobutyrate (R05064, EC 3.1.2.4). Catalysed by 3-hydroxyisobutyryl-CoA hydrolase: HIBCH.
  (S)-3-Hydroxyisobutyrate <=> (S)-Methylmalonate semialdehyde. (S)-3-Hydroxyisobutyrate + NAD+ <=> (S)-Methylmalonate semialdehyde + NADH + H+ (R05066, EC 1.1.1.31). Catalysed by 3-hydroxyisobutyrate dehydrogenase: HIBADH (135443831).
  (S)-Methylmalonate semialdehyde <=> Propanoyl-CoA. (S)-Methylmalonate semialdehyde + CoA + NAD+ <=> Propanoyl-CoA + CO2 + NADH + H+ (R00935, EC 1.2.1.27). Catalysed by malonate-semialdehyde dehydrogenase (acetylating) / methylmalonate-semialdehyde dehydrogenase: ALDH6A1.
  (S)-Methylmalonate semialdehyde <=> Methylmalonate. (S)-Methylmalonate semialdehyde + NAD+ + H2O <=> Methylmalonate + NADH + H+ (R03869, EC 1.2.1.3). Catalysed by aldehyde dehydrogenase (NAD+): ALDH2, 135456003, 135456006, ALDH16A1; aldehyde dehydrogenase family 9 member A1: ALDH9A1; aldehyde dehydrogenase family 7 member A1: ALDH7A1.
  (S)-Methylmalonate semialdehyde <=> Methylmalonate. Methylmalonate + Hydrogen peroxide <=> (S)-Methylmalonate semialdehyde + Oxygen + H2O (R03871, EC 1.2.3.1). Catalysed by aldehyde oxidase: AOX1.
  (S)-Methylmalonate semialdehyde <=> L-3-Aminoisobutanoate. L-3-Aminoisobutanoate + 2-Oxoglutarate <=> (S)-Methylmalonate semialdehyde + L-Glutamate (R04188, EC 2.6.1.22). Catalysed by 4-aminobutyrate aminotransferase / (S)-3-amino-2-methylpropionate transaminase: ABAT.
  2-Methylpropanoyl-CoA <=> [Dihydrolipoyllysine-residue (2-methylpropanoyl)transferase] S-(2-methylpropanoyl)dihydrolipoyllysine. 2-Methylpropanoyl-CoA + Enzyme N6-(dihydrolipoyl)lysine <=> CoA + [Dihydrolipoyllysine-residue (2-methylpropanoyl)transferase] S-(2-methylpropanoyl)dihydrolipoyllysine (R02662, EC 2.3.1.168). Catalysed by 2-oxoisovalerate dehydrogenase E2 component (dihydrolipoyl transacylase): DBT.
  (9Z,12Z,15Z)-Octadecatrienoic acid <=> Phosphatidylcholine. Phosphatidylcholine + H2O <=> 1-Acyl-sn-glycero-3-phosphocholine + (9Z,12Z,15Z)-Octadecatrienoic acid (R07859, EC 3.1.1.4). Catalysed by secretory phospholipase A2: 135442621, PLA2G12A (135446733), PLA2G12B (135449771), PLA2G10 (135453959), PLA2G1B (135454638), PLA2G3 (135454806), PROCA1 (135455995), 135456734, 135456740, 135456808, 135456809; phospholipase B1, membrane-associated: PLB1 (135445150); cytosolic phospholipase A2: 135448091, 135448092, 135448642; calcium-independent phospholipase A2: PLA2G6 (135442529).
  Phosphatidylcholine <=> Phosphatidate. Phosphatidylcholine + H2O <=> Phosphatidate + Choline (R01310, EC 3.1.4.4). Catalysed by phospholipase D1/2: PLD1 (135451931); phospholipase D3/4: PLD4 (135448256), PLD3 (135460644).
  Phosphatidylcholine <=> Phosphatidylserine. Phosphatidylcholine + L-Serine <=> Phosphatidylserine + Choline (R07377). Catalysed by phosphatidylserine synthase 1: PTDSS1 (135444575).
  Phenylpyruvate <=> 2-Hydroxyphenylacetate. Phenylpyruvate + Oxygen <=> 2-Hydroxyphenylacetate + CO2 (R01372, EC 1.13.11.27). Catalysed by 4-hydroxyphenylpyruvate dioxygenase: HPD.
  L-Phenylalanine <=> Phenylpyruvate. L-Phenylalanine + H2O + Oxygen <=> Phenylpyruvate + Ammonia + Hydrogen peroxide (R00689, EC 1.4.3.2). Catalysed by L-amino-acid oxidase: IL4I1.
  3-Fumarylpyruvate <=> Fumarate + Pyruvate. 3-Fumarylpyruvate + H2O <=> Fumarate + Pyruvate (R01085, EC 3.7.1.5). Catalysed by acylpyruvate hydrolase: FAHD1 (135453993).
  Gentisate aldehyde <=> 2,5-Dihydroxybenzoate. 2,5-Dihydroxybenzoate + Hydrogen peroxide <=> Gentisate aldehyde + Oxygen + H2O (R02657, EC 1.2.3.1). Catalysed by aldehyde oxidase: AOX1.
  L-Phenylalanine <=> Phenethylamine. L-Phenylalanine <=> Phenethylamine + CO2 (R00699, EC 4.1.1.28). Catalysed by aromatic-L-amino-acid/L-tryptophan decarboxylase: DDC.
  L-Phenylalanine <=> L-Tyrosine. Tetrahydrobiopterin + L-Phenylalanine + Oxygen <=> Dihydrobiopterin + L-Tyrosine + H2O (R01795, EC 1.14.16.1). Catalysed by phenylalanine-4-hydroxylase: PAH (135460378).
  L-Tyrosine + 3,4-Dihydroxy-L-phenylalanine <=> Dopaquinone. 3,4-Dihydroxy-L-phenylalanine + L-Tyrosine + Oxygen <=> Dopaquinone + 3,4-Dihydroxy-L-phenylalanine + H2O (R02078, EC 1.14.18.1). Catalysed by tyrosinase: TYR.
  Mandelonitrile <=> Prunasin. Prunasin + H2O <=> Mandelonitrile + D-Glucose (R02558, EC 3.2.1.21). Catalysed by beta-glucosidase: 135457131.
  Prunasin <=> Amygdalin. Prunasin + D-Glucose <=> Amygdalin + H2O (R02985, EC 3.2.1.21). Catalysed by beta-glucosidase: 135457131.
  Quercetin <=> Isoquercitrin. Isoquercitrin + H2O <=> Quercetin + beta-D-Glucose (R13065, EC 3.2.1.21). Catalysed by beta-glucosidase: 135457131.
  4-Coumaryl alcohol <=> p-Hydroxyphenyl lignin (R04007, EC 1.11.1.7). Catalysed by peroxiredoxin 6: PRDX6 (135451131).
  Coniferyl alcohol <=> Guaiacyl lignin (R02596, EC 1.11.1.7). Catalysed by peroxiredoxin 6: PRDX6.
  Sinapyl alcohol <=> Syringyl lignin (R03919, EC 1.11.1.7). Catalysed by peroxiredoxin 6: PRDX6.
  cis-Aconitate <=> Itaconate. cis-Aconitate <=> Itaconate + CO2 (R02243, EC 4.1.1.6). Catalysed by aconitate decarboxylase: 135447792, ACOD1 (135447938).
  Citrate <=> beta-Citryl-L-glutamate. ATP + Citrate + L-Glutamate <=> ADP + Orthophosphate + beta-Citryl-L-glutamate (R10677, EC 6.3.1.17). Catalysed by beta-citrylglutamate/N-acetylaspartylglutamate synthase: RIMKLB (135451535).
  3-Phospho-D-glyceroyl phosphate <=> 2,3-Bisphospho-D-glycerate (R01662, EC 5.4.2.4). Catalysed by bisphosphoglycerate/phosphoglycerate mutase: BPGM.
  2,3-Bisphospho-D-glycerate <=> 3-Phospho-D-glycerate. 2,3-Bisphospho-D-glycerate + Protein histidine <=> 3-Phospho-D-glycerate + Protein N(tau)-phospho-L-histidine (R01516, EC 5.4.2.11). Catalysed by bisphosphoglycerate/phosphoglycerate mutase: BPGM.
  2,3-Bisphospho-D-glycerate <=> 2-Phospho-D-glycerate. 2,3-Bisphospho-D-glycerate + H2O <=> 2-Phospho-D-glycerate + Orthophosphate (R09532, EC 3.1.3.80). Catalysed by multiple inositol-polyphosphate phosphatase / 2,3-bisphosphoglycerate 3-phosphatase: MINPP1 (135449408).
  D-Ribulose 5-phosphate <=> D-Ribulose. ATP + D-Ribulose <=> ADP + D-Ribulose 5-phosphate (R01526, EC 2.7.1.47). Catalysed by D-ribulokinase: FGGY (135450885).
  GTP <=> GMP. GTP + H2O <=> GMP + Diphosphate (R00426, EC 3.6.1.9). Catalysed by ectonucleotide pyrophosphatase/phosphodiesterase family member 1/3: ENPP1, ENPP3.
  GMP <=> GDP. GDP + H2O <=> GMP + Orthophosphate (R00328, EC 3.6.1.6). Catalysed by ectonucleoside triphosphate diphosphohydrolase 5/6: ENTPD6 (135446098), ENTPD5 (135448026); soluble calcium-activated nucleotidase 1: CANT1 (135455241); ectonucleoside triphosphate diphosphohydrolase 4: ENTPD4 (135456974).
  Guanosine 3'-diphosphate 5'-triphosphate <=> Guanosine 3',5'-bis(diphosphate). Guanosine 3'-diphosphate 5'-triphosphate + H2O <=> Guanosine 3',5'-bis(diphosphate) + Orthophosphate (R03409, EC 3.6.1.11). Catalysed by exopolyphosphatase: PRUNE1 (135457820).
  Guanosine 3',5'-bis(diphosphate) <=> GDP. Guanosine 3',5'-bis(diphosphate) + H2O <=> GDP + Diphosphate (R00336, EC 3.1.7.2). Catalysed by guanosine-3',5'-bis(diphosphate) 3'-pyrophosphohydrolase: HDDC3 (135452245).
  GDP <=> GTP. GTP + Pyruvate <=> GDP + Phosphoenolpyruvate (R00430, EC 2.7.1.40). Catalysed by pyruvate kinase: PKM.
  GTP <=> 3',5'-Cyclic GMP. GTP <=> 3',5'-Cyclic GMP + Diphosphate (R00434, EC 4.6.1.1, 4.6.1.2). Catalysed by adenylate cyclase 1: ADCY1 (135444019); adenylate cyclase 2: ADCY2 (135444214); adenylate cyclase 3: ADCY3 (135441349); adenylate cyclase 5: ADCY5 (135450684); adenylate cyclase 6: ADCY6 (135459172); adenylate cyclase 7: ADCY7 (135452721); adenylate cyclase 8: ADCY8 (135444676); adenylate cyclase 9: ADCY9 (135454379); guanylate cyclase soluble subunit alpha: GUCY1A1 (135446663), GUCY1A2 (135450246); guanylate cyclase soluble subunit beta: GUCY1B1 (135446662), 135451405; heat-stable enterotoxin receptor: GUCY2C (135457366); guanylate cyclase 2D/E: GUCY2D (135460875); guanylate cyclase 2F: GUCY2F (135460991); atrial natriuretic peptide receptor 1: NPR1 (135457938); atrial natriuretic peptide receptor 2: NPR2 (135459430), 135460126.
  3',5'-Cyclic GMP <=> GMP. 3',5'-Cyclic GMP + H2O <=> GMP (R01234, EC 3.1.4.17, 3.1.4.35). Catalysed by cGMP-inhibited 3',5'-cyclic phosphodiesterase B: PDE3B (135448782); dual 3',5'-cyclic-AMP and -GMP phosphodiesterase 11: PDE11A (135450502); calcium/calmodulin-dependent 3',5'-cyclic nucleotide phosphodiesterase: PDE1C (135442914), PDE1A (135450640), PDE1B (135459215); rod cGMP-specific 3',5'-cyclic phosphodiesterase subunit beta: PDE6B (135459594); cone cGMP-specific 3',5'-cyclic phosphodiesterase subunit alpha': PDE6C (135449597); retinal rod rhodopsin-sensitive cGMP 3',5'-cyclic phosphodiesterase subunit delta: PDE6D (135451469); retinal rod rhodopsin-sensitive cGMP 3',5'-cyclic phosphodiesterase subunit gamma: PDE6G (135455492); retinal cone rhodopsin-sensitive cGMP 3',5'-cyclic phosphodiesterase subunit gamma: PDE6H (135457249); high affinity cGMP-specific 3',5'-cyclic phosphodiesterase 9: PDE9A (135444339); cGMP-specific 3',5'-cyclic phosphodiesterase: PDE5A (135446995); cGMP-dependent 3',5'-cyclic phosphodiesterase: PDE2A (135454176); cAMP and cAMP-inhibited cGMP 3',5'-cyclic phosphodiesterase 10: PDE10A (135445719); cGMP-inhibited 3',5'-cyclic phosphodiesterase A: PDE3A (135459124).
  Guanine <=> GMP. GMP + Diphosphate <=> Guanine + 5-Phospho-alpha-D-ribose 1-diphosphate (R01229, EC 2.4.2.8). Catalysed by hypoxanthine phosphoribosyltransferase: HPRT1 (135447602), 135452661.
  Xanthine <=> Xanthosine 5'-phosphate. Xanthosine 5'-phosphate + Diphosphate <=> Xanthine + 5-Phospho-alpha-D-ribose 1-diphosphate (R02142, EC 2.4.2.8). Catalysed by hypoxanthine phosphoribosyltransferase: HPRT1, 135452661.
  Xanthosine 5'-phosphate <=> Xanthosine. Xanthosine 5'-phosphate + H2O <=> Xanthosine + Orthophosphate (R02719, EC 3.1.3.5). Catalysed by 5'-nucleotidase: NT5C1B, 135448958, NT5C2, NT5M, NT5C, 135456876, NT5C1A; 5'-nucleotidase: NT5E.
  Xanthosine <=> Xanthine. Xanthosine + Orthophosphate <=> Xanthine + alpha-D-Ribose 1-phosphate (R02297, EC 2.4.2.1). Catalysed by purine-nucleoside phosphorylase: 135452976, PNP.
  1,7-Dimethylxanthine <=> 1,7-Dimethyluric acid. 1,7-Dimethylxanthine + Oxygen + H2O <=> 1,7-Dimethyluric acid + Hydrogen peroxide (R07977, EC 1.17.3.2). Catalysed by xanthine dehydrogenase/oxidase: XDH.
  dGTP <=> dGMP. dGTP + H2O <=> dGMP + Diphosphate (R01855, EC 3.6.1.-). Catalysed by XTP/dITP diphosphohydrolase: ITPA (135451079).
  Deoxyguanosine <=> dGMP. ATP + Deoxyguanosine <=> ADP + dGMP (R01967, EC 2.7.1.113). Catalysed by deoxycitidine/deoxyadenosine/deoxyguanosine kinase: DCK (135447418), 135453780; deoxyguanosine kinase: DGUOK (135456943).
  Deoxyguanosine <=> dGMP. dGMP + H2O <=> Deoxyguanosine + Orthophosphate (R01968, EC 3.1.3.5, 3.1.3.89). Catalysed by 5'-nucleotidase: NT5C1B, 135448958, NT5C2, NT5M, NT5C, 135456876, NT5C1A; 5'-deoxynucleotidase: HDDC2 (135445493); 5'-nucleotidase: NT5E.
  Deoxyguanosine <=> Guanine. Deoxyguanosine + Orthophosphate <=> Guanine + 2-Deoxy-D-ribose 1-phosphate (R01969, EC 2.4.2.1). Catalysed by purine-nucleoside phosphorylase: 135452976, PNP.
  Dihydrofolate <=> Folate. Dihydrofolate + NAD+ <=> Folate + NADH + H+ (R02235, EC 1.5.1.3). Catalysed by dihydrofolate reductase: DHFR.
  Folate <=> Tetrahydrofolate. Tetrahydrofolate + 2 NAD+ <=> Folate + 2 NADH + 2 H+ (R00937, EC 1.5.1.3). Catalysed by dihydrofolate reductase: DHFR.
  Tetrahydrofolate <=> 10-Formyltetrahydrofolate. 10-Formyltetrahydrofolate + NADP+ + H2O <=> Tetrahydrofolate + CO2 + NADPH + H+ (R00941, EC 1.5.1.6). Catalysed by formyltetrahydrofolate dehydrogenase: ALDH1L2 (135442600).
  5,10-Methylenetetrahydrofolate <=> 5-Methyltetrahydrofolate. 5-Methyltetrahydrofolate + NADP+ <=> 5,10-Methylenetetrahydrofolate + NADPH + H+ (R01224, EC 1.5.1.53). Catalysed by methylenetetrahydrofolate reductase (NADPH): MTHFR (135456507).
  Tetrahydrofolate <=> Folinic acid. Folinic acid + L-Glutamate <=> Tetrahydrofolate + N-Formyl-L-glutamate (R03189, EC 2.1.2.5). Catalysed by glutamate formiminotransferase / formiminotetrahydrofolate cyclodeaminase: FTCD.
  Folinic acid <=> 5,10-Methenyltetrahydrofolate. ATP + Folinic acid + H+ <=> ADP + Orthophosphate + 5,10-Methenyltetrahydrofolate (R02301, EC 6.3.3.2). Catalysed by 5-formyltetrahydrofolate cyclo-ligase: MTHFS (135452195).
  5,10-Methenyltetrahydrofolate <=> 5-Formiminotetrahydrofolate. 5-Formiminotetrahydrofolate + H+ <=> 5,10-Methenyltetrahydrofolate + Ammonia (R02302, EC 4.3.1.4). Catalysed by glutamate formiminotransferase / formiminotetrahydrofolate cyclodeaminase: FTCD.
